# Metabolic pathways - Nocardiopsis sp. LDBS0036 (part 5 of 8)
KEGG pathway nocb01100
Organism: Nocardiopsis sp. LDBS0036 (Prokaryotes > Bacteria > Actinomycetota > Nocardiopsis)
Derived from the reference map by orthology, which does not show that the pathway is active here.
Only part of this genome's gene assignments is listed here.

Thiamine salvage pathway, HMP/HET => TMP (module M00899, partly present)
(1) 5-(2-Hydroxyethyl)-4-methylthiazole <=> 4-Methyl-5-(2-phosphooxyethyl)thiazole. Reaction R04448.
(2) New starting compound: 4-Amino-5-hydroxymethyl-2-methylpyrimidine <=> 4-Amino-2-methyl-5-(phosphooxymethyl)pyrimidine. ATP + 4-Amino-5-hydroxymethyl-2-methylpyrimidine <=> ADP + 4-Amino-2-methyl-5-(phosphooxymethyl)pyrimidine (R03471, EC 2.7.1.49). Catalysed by hydroxymethylpyrimidine/phosphomethylpyrimidine kinase: thiD.
(3) 4-Amino-2-methyl-5-(phosphooxymethyl)pyrimidine <=> 4-Amino-5-hydroxymethyl-2-methylpyrimidine diphosphate. Reaction R04509 (thiD), as in step 7 of module M00895.
(4) 4-Amino-5-hydroxymethyl-2-methylpyrimidine diphosphate + 4-Methyl-5-(2-phosphooxyethyl)thiazole <=> Thiamin monophosphate. 4-Amino-5-hydroxymethyl-2-methylpyrimidine diphosphate + 4-Methyl-5-(2-phosphooxyethyl)thiazole <=> Diphosphate + Thiamin monophosphate (R03223, EC 2.5.1.3). Catalysed by thiamine-phosphate pyrophosphorylase: thiE.

dTDP-L-Rha biosynthesis, Glc-1P => dTDP-L-Rha (module M00793, partly present)
(1) D-Glucose 1-phosphate <=> dTDP-glucose. dTTP + D-Glucose 1-phosphate <=> Diphosphate + dTDP-glucose (R02328, EC 2.7.7.24). Catalysed by glucose-1-phosphate thymidylyltransferase: rfbA (UIS43_17240).
(2) dTDP-glucose <=> dTDP-4-oxo-6-deoxy-D-glucose. dTDP-glucose <=> dTDP-4-oxo-6-deoxy-D-glucose + H2O (R06513, EC 4.2.1.46). Catalysed by dTDP-glucose 4,6-dehydratase: UIS43_01580, rfbB (UIS43_17235).
(3) dTDP-4-oxo-6-deoxy-D-glucose <=> dTDP-4-dehydro-beta-L-rhamnose. Reaction R06514.
(4) dTDP-4-dehydro-beta-L-rhamnose <=> dTDP-L-rhamnose. Reaction R02777.

Zeaxanthin biosynthesis, lycopene => beta-carotene => zeaxanthin (module M01045, partly present)
(1) Lycopene <=> gamma-Carotene (R05341, EC 5.5.1.19). Catalysed by lycopene beta-cyclase: UIS43_11515.
(2) gamma-Carotene <=> beta-Carotene (R03824, EC 5.5.1.19). Catalysed by lycopene beta-cyclase: UIS43_11515.
(3) beta-Carotene => beta-Cryptoxanthin. Reaction R07558.
(4) beta-Cryptoxanthin => Zeaxanthin. Reaction R07559.

Further reactions
  Acetoacetyl-[acp] <=> (3R)-3-Hydroxybutanoyl-[acyl-carrier protein]. (3R)-3-Hydroxybutanoyl-[acyl-carrier protein] + NADP+ <=> Acetoacetyl-[acp] + NADPH + H+ (R04533, EC 1.1.1.100). Catalysed by 3-oxoacyl-[acyl-carrier protein] reductase: fabG (UIS43_03280), UIS43_03645, UIS43_04745, UIS43_06780, UIS43_07545, UIS43_16575, UIS43_16880, UIS43_18185, fabG (UIS43_24130), UIS43_24420, UIS43_27685.
  Butyryl-[acp] + Malonyl-[acyl-carrier protein] <=> 3-Oxohexanoyl-[acp]. Butyryl-[acp] + Malonyl-[acyl-carrier protein] <=> 3-Oxohexanoyl-[acp] + CO2 + Acyl-carrier protein (R04952, EC 2.3.1.179). Catalysed by 3-oxoacyl-[acyl-carrier-protein] synthase II: fabF, UIS43_25700.
  3-Oxohexanoyl-[acp] <=> (3R)-3-Hydroxyhexanoyl-[acyl-carrier protein]. (3R)-3-Hydroxyhexanoyl-[acyl-carrier protein] + NADP+ <=> 3-Oxohexanoyl-[acp] + NADPH + H+ (R04953, EC 1.1.1.100). Catalysed by 3-oxoacyl-[acyl-carrier protein] reductase: fabG, UIS43_03645, UIS43_04745, UIS43_06780, UIS43_07545, UIS43_16575, UIS43_16880, UIS43_18185, UIS43_24420, UIS43_27685.
  Hexanoyl-[acp] + Malonyl-[acyl-carrier protein] <=> 3-Oxooctanoyl-[acp]. Hexanoyl-[acp] + Malonyl-[acyl-carrier protein] <=> 3-Oxooctanoyl-[acp] + CO2 + Acyl-carrier protein (R04957, EC 2.3.1.179). Catalysed by 3-oxoacyl-[acyl-carrier-protein] synthase II: fabF, UIS43_25700.
  3-Oxooctanoyl-[acp] <=> (3R)-3-Hydroxyoctanoyl-[acyl-carrier protein]. (3R)-3-Hydroxyoctanoyl-[acyl-carrier protein] + NADP+ <=> 3-Oxooctanoyl-[acp] + NADPH + H+ (R04536, EC 1.1.1.100). Catalysed by 3-oxoacyl-[acyl-carrier protein] reductase: fabG, UIS43_03645, UIS43_04745, UIS43_06780, UIS43_07545, UIS43_16575, UIS43_16880, UIS43_18185, UIS43_24420, UIS43_27685.
  Octanoyl-[acp] + Malonyl-[acyl-carrier protein] <=> 3-Oxodecanoyl-[acp]. Octanoyl-[acp] + Malonyl-[acyl-carrier protein] <=> 3-Oxodecanoyl-[acp] + CO2 + Acyl-carrier protein (R04960, EC 2.3.1.179). Catalysed by 3-oxoacyl-[acyl-carrier-protein] synthase II: fabF, UIS43_25700.
  3-Oxodecanoyl-[acp] <=> (3R)-3-Hydroxydecanoyl-[acyl-carrier protein]. (3R)-3-Hydroxydecanoyl-[acyl-carrier protein] + NADP+ <=> 3-Oxodecanoyl-[acp] + NADPH (R04534, EC 1.1.1.100). Catalysed by 3-oxoacyl-[acyl-carrier protein] reductase: fabG, UIS43_03645, UIS43_04745, UIS43_06780, UIS43_07545, UIS43_16575, UIS43_16880, UIS43_18185, UIS43_24420, UIS43_27685.
  Decanoyl-[acp] + Malonyl-[acyl-carrier protein] <=> 3-Oxododecanoyl-[acp]. Decanoyl-[acp] + Malonyl-[acyl-carrier protein] <=> 3-Oxododecanoyl-[acp] + CO2 + Acyl-carrier protein (R04963, EC 2.3.1.179). Catalysed by 3-oxoacyl-[acyl-carrier-protein] synthase II: fabF, UIS43_25700.
  3-Oxododecanoyl-[acp] <=> (3R)-3-Hydroxydodecanoyl-[acyl-carrier protein]. (3R)-3-Hydroxydodecanoyl-[acyl-carrier protein] + NADP+ <=> 3-Oxododecanoyl-[acp] + NADPH + H+ (R04964, EC 1.1.1.100). Catalysed by 3-oxoacyl-[acyl-carrier protein] reductase: fabG, UIS43_03645, UIS43_04745, UIS43_06780, UIS43_07545, UIS43_16575, UIS43_16880, UIS43_18185, UIS43_24420, UIS43_27685.
  Dodecanoyl-[acyl-carrier protein] + Malonyl-[acyl-carrier protein] <=> 3-Oxotetradecanoyl-[acp]. Dodecanoyl-[acyl-carrier protein] + Malonyl-[acyl-carrier protein] <=> 3-Oxotetradecanoyl-[acp] + CO2 + Acyl-carrier protein (R04726, EC 2.3.1.179). Catalysed by 3-oxoacyl-[acyl-carrier-protein] synthase II: fabF, UIS43_25700.
  3-Oxotetradecanoyl-[acp] <=> (3R)-3-Hydroxytetradecanoyl-[acyl-carrier protein]. (3R)-3-Hydroxytetradecanoyl-[acyl-carrier protein] + NADP+ <=> 3-Oxotetradecanoyl-[acp] + NADPH + H+ (R04566, EC 1.1.1.100). Catalysed by 3-oxoacyl-[acyl-carrier protein] reductase: fabG, UIS43_03645, UIS43_04745, UIS43_06780, UIS43_07545, UIS43_16575, UIS43_16880, UIS43_18185, UIS43_24420, UIS43_27685.
  Tetradecanoyl-[acp] + Malonyl-[acyl-carrier protein] <=> 3-Oxohexadecanoyl-[acp]. Tetradecanoyl-[acp] + Malonyl-[acyl-carrier protein] <=> 3-Oxohexadecanoyl-[acp] + CO2 + Acyl-carrier protein (R04968, EC 2.3.1.179). Catalysed by 3-oxoacyl-[acyl-carrier-protein] synthase II: fabF, UIS43_25700.
  3-Oxohexadecanoyl-[acp] <=> (3R)-3-Hydroxypalmitoyl-[acyl-carrier protein]. (3R)-3-Hydroxypalmitoyl-[acyl-carrier protein] + NADP+ <=> 3-Oxohexadecanoyl-[acp] + NADPH + H+ (R04543, EC 1.1.1.100). Catalysed by 3-oxoacyl-[acyl-carrier protein] reductase: fabG, UIS43_03645, UIS43_04745, UIS43_06780, UIS43_07545, UIS43_16575, UIS43_16880, UIS43_18185, UIS43_24420, UIS43_27685.
  (25R)-3alpha,7alpha,12alpha-Trihydroxy-5beta-cholestan-26-oyl-CoA <=> (25S)-3alpha,7alpha,12alpha-Trihydroxy-5beta-cholestan-26-oyl-CoA (R08734, EC 5.1.99.4). Catalysed by alpha-methylacyl-CoA racemase: UIS43_21750.
  (25R)-3alpha,7alpha-Dihydroxy-5beta-cholestanoyl-CoA <=> (25S)-3alpha,7alpha-Dihydroxy-5beta-cholestanoyl-CoA (R08739, EC 5.1.99.4). Catalysed by alpha-methylacyl-CoA racemase: UIS43_21750.
  3-Oxopropanoate <=> 3-Hydroxypropanoate. 3-Hydroxypropanoate + NADP+ <=> 3-Oxopropanoate + NADPH + H+ (R09289, EC 1.1.1.-). Catalysed by 3-hydroxypropanoate dehydrogenase: UIS43_12940.
  3-Hydroxypropionyl-CoA <=> Propenoyl-CoA. 3-Hydroxypropionyl-CoA <=> Propenoyl-CoA + H2O (R03045, EC 4.2.1.17). Catalysed by enoyl-CoA hydratase: UIS43_22830.
  Malonyl-CoA <=> 3,5,7,9,11,13,15-Heptaoxo-hexadecanoyl-[acp]. 8 Malonyl-CoA + Acyl-carrier protein <=> 3,5,7,9,11,13,15-Heptaoxo-hexadecanoyl-[acp] + 8 CO2 + 8 CoA (R09258, EC 2.3.1.-). Catalysed by minimal PKS chain-length factor (CLF/KS beta): UIS43_15005.
  3,5,7,9,11,13,15-Heptaoxo-hexadecanoyl-[acp] <=> 7,9,12-Octaketide intermediate 1 (R09259). Catalysed by minimal PKS chain-length factor (CLF/KS beta): UIS43_15005.
  Malonamoyl-[acyl-carrier protein] + Malonyl-CoA <=> 18-Carbamoyl-3,5,7,9,11,13,15,17-octaoxooctadecanoyl-[acp]. Malonamoyl-[acyl-carrier protein] + 8 Malonyl-CoA <=> 18-Carbamoyl-3,5,7,9,11,13,15,17-octaoxooctadecanoyl-[acp] + 8 CO2 + 8 CoA (R11516, EC 2.3.1.260). Catalysed by minimal PKS chain-length factor (CLF/KS beta): UIS43_15005.
  Malonyl-CoA <=> 3,5,7,9,11,13,15,17,19-Nonaoxo-eicosanoyl-[acp]. 10 Malonyl-CoA + Acyl-carrier protein <=> 3,5,7,9,11,13,15,17,19-Nonaoxo-eicosanoyl-[acp] + 10 CO2 + 10 CoA (R06643, EC 2.3.1.235, 2.3.1.-). Catalysed by minimal PKS chain-length factor (CLF/KS beta): UIS43_15005.
  Long-chain trans-2-enoyl-[acyl-carrier protein] => Long-chain acyl-[acyl-carrier protein]. Long-chain acyl-[acyl-carrier protein] + NAD+ <=> Long-chain trans-2-enoyl-[acyl-carrier protein] + NADH + H+ (R13261, EC 1.3.1.118). Catalysed by meromycolic acid enoyl-[acyl-carrier protein] reductase: fabI (UIS43_07540), fabI (UIS43_14340).
  Very-long-chain trans-2-enoyl-[acyl-carrier protein] => Very-long-chain acyl-[acyl-carrier protein]. Very-long-chain acyl-[acyl-carrier protein] + NAD+ <=> Very-long-chain trans-2-enoyl-[acyl-carrier protein] + NADH + H+ (R13265, EC 1.3.1.118). Catalysed by meromycolic acid enoyl-[acyl-carrier protein] reductase: fabI.
  Ultra-long-chain mono-unsaturated trans-2-enoyl-[acyl-carrier protein] <=> Ultra-long-chain mono-unsaturated acyl-[acyl-carrier protein]. Ultra-long-chain mono-unsaturated acyl-[acyl-carrier protein] + NAD+ <=> Ultra-long-chain mono-unsaturated trans-2-enoyl-[acyl-carrier protein] + NADH + H+ (R13269, EC 1.3.1.118). Catalysed by meromycolic acid enoyl-[acyl-carrier protein] reductase: fabI.
  Ultra-long-chain di-unsaturated trans-2-enoyl-[acyl-carrier protein] <=> Ultra-long-chain di-unsaturated acyl-[acyl-carrier protein]. Ultra-long-chain di-unsaturated acyl-[acyl-carrier protein] + NAD+ <=> Ultra-long-chain di-unsaturated trans-2-enoyl-[acyl-carrier protein] + NADH + H+ (R13273, EC 1.3.1.118). Catalysed by meromycolic acid enoyl-[acyl-carrier protein] reductase: fabI.
  2-Hydroxymuconate <=> gamma-Oxalocrotonate (R03966, EC 5.3.2.6). Catalysed by 4-oxalocrotonate tautomerase: UIS43_03640.
  4-Hydroxy-2-oxopentanoate <=> Pyruvate + Acetaldehyde. Acetaldehyde + Pyruvate <=> 4-Hydroxy-2-oxopentanoate (R00750, EC 4.1.3.39). Catalysed by 4-hydroxy 2-oxovalerate aldolase: UIS43_04965.
  2-Hydroxy-5-methyl-cis,cis-muconate <=> 2-Oxo-5-methyl-cis-muconate (R05389, EC 5.3.2.6). Catalysed by 4-oxalocrotonate tautomerase: UIS43_03640.
  OPC8-CoA <=> trans-2-Enoyl-OPC8-CoA. OPC8-CoA + FAD <=> trans-2-Enoyl-OPC8-CoA + FADH2 (R07888, EC 1.3.3.6). Catalysed by acyl-CoA oxidase: UIS43_00285, UIS43_09720.
  3-Oxo-OPC8-CoA <=> OPC6-CoA. OPC6-CoA + Acetyl-CoA <=> CoA + 3-Oxo-OPC8-CoA (R07891, EC 2.3.1.16). Catalysed by acetyl-CoA acyltransferase: UIS43_07830, UIS43_14490.
  OPC6-CoA <=> trans-2-Enoyl-OPC6-CoA. OPC6-CoA + FAD <=> trans-2-Enoyl-OPC6-CoA + FADH2 (R07892, EC 1.3.3.6). Catalysed by acyl-CoA oxidase: UIS43_00285, UIS43_09720.
  3-Oxo-OPC6-CoA <=> OPC4-CoA. OPC4-CoA + Acetyl-CoA <=> CoA + 3-Oxo-OPC6-CoA (R07895, EC 2.3.1.16). Catalysed by acetyl-CoA acyltransferase: UIS43_07830, UIS43_14490.
  OPC4-CoA <=> trans-2-Enoyl-OPC4-CoA. OPC4-CoA + FAD <=> trans-2-Enoyl-OPC4-CoA + FADH2 (R07896, EC 1.3.3.6). Catalysed by acyl-CoA oxidase: UIS43_00285, UIS43_09720.
  3-Oxo-OPC4-CoA <=> (+)-7-Isojasmonic acid CoA. (+)-7-Isojasmonic acid CoA + Acetyl-CoA <=> CoA + 3-Oxo-OPC4-CoA (R07899, EC 2.3.1.16). Catalysed by acetyl-CoA acyltransferase: UIS43_07830, UIS43_14490.
  Crotonoyl-CoA <=> (2S)-Ethylmalonyl-CoA. (2S)-Ethylmalonyl-CoA + NADP+ <=> Crotonoyl-CoA + CO2 + NADPH + H+ (R09291, EC 1.3.1.85). Catalysed by crotonyl-CoA carboxylase/reductase: ccrA (UIS43_24035).
  (2S)-Ethylmalonyl-CoA <=> (2R)-Ethylmalonyl-CoA (R09979, EC 5.1.99.1). Catalysed by methylmalonyl-CoA/ethylmalonyl-CoA epimerase: mce.
  2-Oxoglutarate <=> L-Glutamate. L-Glutamate + NADP+ + H2O <=> 2-Oxoglutarate + Ammonia + NADPH + H+ (R00248, EC 1.4.1.13, 1.4.1.4). Catalysed by glutamate dehydrogenase (NADP+): gdhA (UIS43_03895); glutamate synthase (NADPH) large chain: gltB (UIS43_09480); glutamate synthase (NADPH) small chain: UIS43_09475.
  D-Erythrose 4-phosphate + Glycerone phosphate <=> Sedoheptulose 1,7-bisphosphate. Sedoheptulose 1,7-bisphosphate <=> Glycerone phosphate + D-Erythrose 4-phosphate (R01829, EC 4.1.2.13). Catalysed by fructose-bisphosphate aldolase, class II: UIS43_05430, fbaA.
  S-Adenosylmethioninamine <=> 5'-Methylthioadenosine. S-Adenosylmethioninamine + Putrescine <=> 5'-Methylthioadenosine + Spermidine (R01920, EC 2.5.1.16). Catalysed by spermidine synthase: UIS43_21485.
  5'-Methylthioadenosine <=> S-Methyl-5-thio-D-ribose 1-phosphate. 5'-Methylthioadenosine + Orthophosphate <=> Adenine + S-Methyl-5-thio-D-ribose 1-phosphate (R01402, EC 2.4.2.28). Catalysed by purine-nucleoside/S-methyl-5'-thioadenosine phosphorylase / adenosine deaminase: pgeF.
  Cobalt-sirohydrochlorin <=> Cobalt-factor III. Cobalt-sirohydrochlorin + S-Adenosyl-L-methionine <=> Cobalt-factor III + S-Adenosyl-L-homocysteine (R05808, EC 2.1.1.151). Catalysed by precorrin-2 C20-methyltransferase / precorrin-3B C17-methyltransferase: UIS43_01825.
  Cobalt-precorrin 4 <=> Cobalt-precorrin 5A. Cobalt-precorrin 4 + S-Adenosyl-L-methionine <=> Cobalt-precorrin 5A + S-Adenosyl-L-homocysteine (R05810, EC 2.1.1.271). Catalysed by precorrin-4/cobalt-precorrin-4 C11-methyltransferase: cobM.
  Cobalt-precorrin 6 <=> Cobalt-dihydro-precorrin 6. Cobalt-precorrin 6 + NADH + H+ <=> Cobalt-dihydro-precorrin 6 + NAD+ (R05812, EC 1.3.1.106). Catalysed by precorrin-6A/cobalt-precorrin-6A reductase: UIS43_01775.
  Cobalt-dihydro-precorrin 6 <=> Cobalt-precorrin 7. Cobalt-dihydro-precorrin 6 + S-Adenosyl-L-methionine <=> Cobalt-precorrin 7 + S-Adenosyl-L-homocysteine + CO2 (R07774, EC 2.1.1.196). Catalysed by precorrin-6B C5,15-methyltransferase / cobalt-precorrin-6B C5,C15-methyltransferase: cbiE.
  Cobalt-precorrin 7 <=> Cobalt-precorrin 8. Cobalt-precorrin 7 + S-Adenosyl-L-methionine <=> Cobalt-precorrin 8 + S-Adenosyl-L-homocysteine (R07775, EC 2.1.1.289). Catalysed by precorrin-6B C5,15-methyltransferase / cobalt-precorrin-6B C5,C15-methyltransferase: cbiE.
  Cobalt-precorrin 8 <=> Cobyrinate (R05814, EC 5.4.99.60). Catalysed by precorrin-8X/cobalt-precorrin-8 methylmutase: UIS43_01830.
  Cobyrinate <=> Cob(II)yrinate a,c diamide. Cobyrinate + 2 L-Glutamine + 2 ATP + 2 H2O <=> Cob(II)yrinate a,c diamide + 2 L-Glutamate + 2 ADP + 2 Orthophosphate (R05815, EC 6.3.5.11). Catalysed by cobyrinic acid a,c-diamide synthase: UIS43_01800.
  4-Deoxy-4-thio-alpha-D-digitoxosyl-calicheamicin T0 + 5-Iodo-2,3-dimethoxyorsellinate-[acp] <=> Calicheamicin PsAg. 4-Deoxy-4-thio-alpha-D-digitoxosyl-calicheamicin T0 + 5-Iodo-2,3-dimethoxyorsellinate-[acp] <=> Calicheamicin PsAg + Acyl-carrier protein (R11419). Catalysed by acyltransferase: UIS43_17220.
  Chorismate <=> 2-Amino-2-deoxyisochorismate. 2-Amino-2-deoxyisochorismate + L-Glutamate <=> Chorismate + L-Glutamine (R08956, EC 2.6.1.86). Catalysed by 2-amino-4-deoxychorismate synthase: UIS43_20755.
  2-Amino-2-deoxyisochorismate <=> (5S,6S)-6-Amino-5-hydroxycyclohexa-1,3-diene-1-carboxylate. 2-Amino-2-deoxyisochorismate + H2O <=> (5S,6S)-6-Amino-5-hydroxycyclohexa-1,3-diene-1-carboxylate + Pyruvate (R11463, EC 3.3.2.15). Catalysed by trans-2,3-dihydro-3-hydroxyanthranilic acid synthase: UIS43_20750.
  (5S,6S)-6-Amino-5-hydroxycyclohexa-1,3-diene-1-carboxylate <=> (1R,6S)-6-Amino-5-oxocyclohex-2-ene-1-carboxylate (R09707, EC 5.3.3.17). Catalysed by trans-2,3-dihydro-3-hydroxyanthranilate isomerase: UIS43_20760.
  (1R,10aS)-1,4,10,10a-Tetrahydrophenazine-1-carboxylate <=> (10aS)-10,10a-Dihydrophenazine-1-carboxylate. (1R,10aS)-1,4,10,10a-Tetrahydrophenazine-1-carboxylate + Oxygen <=> (10aS)-10,10a-Dihydrophenazine-1-carboxylate + Hydrogen peroxide (R11491, EC 1.10.3.16). Catalysed by dihydrophenazinedicarboxylate synthase: phzG (UIS43_20765).
  5-Methylphenazine-1-carboxylate <=> Pyocyanine. 5-Methylphenazine-1-carboxylate + NADH + Oxygen <=> Pyocyanine + NAD+ + CO2 + H2O (R11346, EC 1.14.13.218). Catalysed by 5-methylphenazine-1-carboxylate 1-monooxygenase: UIS43_20720.
  Dolichyl phosphate D-mannose + [Protein]-L-serine <=> (Man)1 (Ser/Thr)1. Dolichyl phosphate D-mannose + [Protein]-L-serine <=> Dolichyl phosphate + G13027 (R07620, EC 2.4.1.109). Catalysed by dolichyl-phosphate-mannose-protein mannosyltransferase: UIS43_14050.
  CTP + D-Ribitol 5-phosphate <=> CDP-ribitol. CTP + D-Ribitol 5-phosphate <=> Diphosphate + CDP-ribitol (R02921, EC 2.7.7.40). Catalysed by D-ribitol-5-phosphate cytidylyltransferase: UIS43_13030.
  D-Glycerate <=> 2-Phospho-D-glycerate. D-Glycerate + ATP <=> 2-Phospho-D-glycerate + ADP (R08572, EC 2.7.1.165). Catalysed by glycerate 2-kinase: UIS43_26530.
  Glycolate + Oxygen <=> Glyoxylate + Hydrogen peroxide (R00475, EC 1.1.3.15). Catalysed by glycolate dehydrogenase FAD-linked subunit: UIS43_03715, UIS43_25135; glycolate dehydrogenase FAD-binding subunit: UIS43_25130; glycolate dehydrogenase iron-sulfur subunit: UIS43_25125.
  Malonyl-[acp] methyl ester <=> 3-Ketoglutaryl-[acp] methyl ester. Malonyl-[acp] methyl ester + Malonyl-[acyl-carrier protein] <=> 3-Ketoglutaryl-[acp] methyl ester + CO2 + Acyl-carrier protein (R10115, EC 2.3.1.179). Catalysed by 3-oxoacyl-[acyl-carrier-protein] synthase II: fabF, UIS43_25700.
  3-Ketoglutaryl-[acp] methyl ester <=> 3-Hydroxyglutaryl-[acp] methyl ester. 3-Ketoglutaryl-[acp] methyl ester + NADPH + H+ <=> 3-Hydroxyglutaryl-[acp] methyl ester + NADP+ (R10116, EC 1.1.1.100). Catalysed by 3-oxoacyl-[acyl-carrier protein] reductase: fabG, UIS43_03645, UIS43_04745, UIS43_06780, UIS43_07545, UIS43_16575, UIS43_16880, UIS43_18185, UIS43_24420, UIS43_27685.
  Glutaryl-[acp] methyl ester <=> 3-Ketopimeloyl-[acp] methyl ester. Glutaryl-[acp] methyl ester + Malonyl-[acyl-carrier protein] <=> 3-Ketopimeloyl-[acp] methyl ester + CO2 + Acyl-carrier protein (R10119, EC 2.3.1.179). Catalysed by 3-oxoacyl-[acyl-carrier-protein] synthase II: fabF, UIS43_25700.
  3-Ketopimeloyl-[acp] methyl ester <=> 3-Hydroxypimeloyl-[acp] methyl ester. 3-Ketopimeloyl-[acp] methyl ester + NADPH + H+ <=> 3-Hydroxypimeloyl-[acp] methyl ester + NADP+ (R10120, EC 1.1.1.100). Catalysed by 3-oxoacyl-[acyl-carrier protein] reductase: fabG, UIS43_03645, UIS43_04745, UIS43_06780, UIS43_07545, UIS43_16575, UIS43_16880, UIS43_18185, UIS43_24420, UIS43_27685.
  D-Ribulose 1-phosphate <=> Glycerone phosphate. D-Ribulose 1-phosphate <=> Glycerone phosphate + Glycolaldehyde (R12696, EC 4.1.2.17). Catalysed by L-fuculose-phosphate aldolase: UIS43_19125.
  2-Methoxy-6-all-trans-polyprenyl-1,4-benzoquinol <=> 5-Methoxy-2-methyl-3-(all-trans-polyprenyl)benzene-1,4-diol. S-Adenosyl-L-methionine + 2-Methoxy-6-all-trans-polyprenyl-1,4-benzoquinol <=> S-Adenosyl-L-homocysteine + 5-Methoxy-2-methyl-3-(all-trans-polyprenyl)benzene-1,4-diol (R09737, EC 2.1.1.201). Catalysed by demethylmenaquinone methyltransferase / 2-methoxy-6-polyprenyl-1,4-benzoquinol methylase: UIS43_20855.
  UDP-glucose <=> UDP-glucuronate. UDP-glucose + H2O + 2 NAD+ <=> UDP-glucuronate + 2 NADH + 2 H+ (R00286, EC 1.1.1.22). Catalysed by UDPglucose 6-dehydrogenase: UIS43_13065.
  D-Xylulose <=> D-Xylulose 5-phosphate. ATP + D-Xylulose <=> ADP + D-Xylulose 5-phosphate (R01639, EC 2.7.1.17). Catalysed by xylulokinase: xylB (UIS43_00650).
  trans-3-Hydroxycinnamate <=> trans-2,3-Dihydroxycinnamate. trans-3-Hydroxycinnamate + Oxygen + NADH + H+ <=> trans-2,3-Dihydroxycinnamate + H2O + NAD+ (R06787, EC 1.14.13.127). Catalysed by 3-(3-hydroxy-phenyl)propionate hydroxylase: UIS43_03020.
  4-Methylbenzyl alcohol <=> p-Tolualdehyde. 4-Methylbenzyl alcohol + NAD+ <=> p-Tolualdehyde + NADH + H+ (R05282, EC 1.1.1.90). Catalysed by aryl-alcohol dehydrogenase: UIS43_06940.
  2-Methylbenzyl alcohol <=> 2-Methylbenzaldehyde. 2-Methylbenzyl alcohol + NAD+ <=> 2-Methylbenzaldehyde + NADH + H+ (R05348, EC 1.1.1.90). Catalysed by aryl-alcohol dehydrogenase: UIS43_06940.
  3-Methylbenzyl alcohol <=> 3-Methylbenzaldehyde. 3-Methylbenzyl alcohol + NAD+ <=> 3-Methylbenzaldehyde + NADH + H+ (R05347, EC 1.1.1.90). Catalysed by aryl-alcohol dehydrogenase: UIS43_06940.
  L-Galactose <=> L-Galactono-1,4-lactone. L-Galactose + NAD+ <=> L-Galactono-1,4-lactone + NADH + H+ (R07675, EC 1.1.1.122). Catalysed by D-threo-aldose 1-dehydrogenase: UIS43_27720.
  Oxaloacetate <=> L-Aspartate. L-Aspartate + 2-Oxoglutarate <=> Oxaloacetate + L-Glutamate (R00355, EC 2.6.1.1). Catalysed by aspartate aminotransferase: UIS43_21150, UIS43_24740.
  (6Z,9Z,12Z,15Z,18Z,21Z)-Tetracosahexaenoyl-CoA => (2E,6Z,9Z,12Z,15Z,18Z,21Z)-Tetracosaheptaenoyl-CoA. (6Z,9Z,12Z,15Z,18Z,21Z)-Tetracosahexaenoyl-CoA + Oxygen <=> (2E,6Z,9Z,12Z,15Z,18Z,21Z)-Tetracosaheptaenoyl-CoA + Hydrogen peroxide (R07934, EC 1.3.3.6). Catalysed by acyl-CoA oxidase: UIS43_00285, UIS43_09720.
  (6Z,9Z,12Z,15Z,18Z)-Tetracosapentaenoyl-CoA => (2E,6Z,9Z,12Z,15Z,18Z)-Tetracosahexaenoyl-CoA. (6Z,9Z,12Z,15Z,18Z)-Tetracosapentaenoyl-CoA + Oxygen <=> (2E,6Z,9Z,12Z,15Z,18Z)-Tetracosahexaenoyl-CoA + Hydrogen peroxide (R07950, EC 1.3.3.6). Catalysed by acyl-CoA oxidase: UIS43_00285, UIS43_09720.
  N-Acetyl-L-citrulline <=> L-Citrulline. N-Acetyl-L-citrulline + H2O <=> Acetate + L-Citrulline (R09107, EC 3.5.1.16). Catalysed by acetylornithine deacetylase: UIS43_06965.
  Indoleglycerol phosphate <=> Indole. Indoleglycerol phosphate <=> Indole + D-Glyceraldehyde 3-phosphate (R02340, EC 4.2.1.20). Catalysed by tryptophan synthase alpha chain: trpA; tryptophan synthase beta chain: trpB.
  Acetate <=> Acetyl phosphate. ATP + Acetate <=> ADP + Acetyl phosphate (R00315, EC 2.7.2.1). Catalysed by acetate kinase: UIS43_04645.
  Acetate <=> Acetyl-CoA. ATP + Acetate + CoA <=> AMP + Diphosphate + Acetyl-CoA (R00235, EC 6.2.1.1). Catalysed by acetyl-CoA synthetase: UIS43_00175, UIS43_04660, acs (UIS43_18730), UIS43_23735.
  D-Glucose 1-phosphate <=> UDP-glucose. UTP + D-Glucose 1-phosphate <=> Diphosphate + UDP-glucose (R00289, EC 2.7.7.9). Catalysed by UTP--glucose-1-phosphate uridylyltransferase: galU (UIS43_14110).
  5,10-Methylenetetrahydrofolate <=> 5-Methyltetrahydrofolate. 5-Methyltetrahydrofolate + NAD+ <=> 5,10-Methylenetetrahydrofolate + NADH + H+ (R07168, EC 1.5.1.54). Catalysed by methylenetetrahydrofolate reductase (NADH): metF (UIS43_09170).
  2-Oxo-3-hydroxy-4-phosphobutanoate <=> O-Phospho-4-hydroxy-L-threonine. O-Phospho-4-hydroxy-L-threonine + 2-Oxoglutarate <=> 2-Oxo-3-hydroxy-4-phosphobutanoate + L-Glutamate (R05085, EC 2.6.1.52). Catalysed by phosphoserine aminotransferase: serC.
  Pyridoxine phosphate <=> Pyridoxal phosphate. Pyridoxine phosphate + Oxygen <=> Hydrogen peroxide + Pyridoxal phosphate (R00278, EC 1.4.3.5). Catalysed by pyridoxamine 5'-phosphate oxidase: UIS43_02460, UIS43_07745, pdxH (UIS43_14520).
  D-Galactonate <=> 2-Dehydro-3-deoxy-D-galactonate. D-Galactonate <=> 2-Dehydro-3-deoxy-D-galactonate + H2O (R03033, EC 4.2.1.6). Catalysed by galactonate dehydratase: dgoD (UIS43_00620).
  L-Lysine <=> Cadaverine. L-Lysine <=> Cadaverine + CO2 (R00462, EC 4.1.1.18). Catalysed by lysine decarboxylase: UIS43_27130.
  Thiamin monophosphate <=> Thiamine. Thiamin monophosphate + H2O <=> Thiamine + Orthophosphate (R02135, EC 3.1.3.100). Catalysed by ribosome biogenesis GTPase / thiamine phosphate phosphatase: rsgA (UIS43_02790), rsgA (UIS43_12585), rsgA (UIS43_14010).
  2-trans,6-trans-Farnesal <=> Farnesoic acid. 2-trans,6-trans-Farnesal + NAD+ + H2O <=> Farnesoic acid + NADH + H+ (R08146, EC 1.2.1.3). Catalysed by aldehyde dehydrogenase (NAD+): UIS43_03330, UIS43_09855, UIS43_10720.
  Maleic acid <=> Fumarate (R01087, EC 5.2.1.1). Catalysed by maleate isomerase: UIS43_17380.
  L-Threonine <=> 2-Oxobutanoate. L-Threonine <=> 2-Oxobutanoate + Ammonia (R00996, EC 4.3.1.19). Catalysed by threonine dehydratase: UIS43_02950, UIS43_05810.
  (Gal)1 (GlcNAc)2 (S)1 <=> (Gal)1 (GlcNAc)1 (S)1. G13074 + H2O <=> G01391 + N-Acetyl-D-glucosamine (R07809, EC 3.2.1.52). Catalysed by hexosaminidase: UIS43_05455, UIS43_24715.
  (Gal)1 (GlcNAc)2 (S)2 <=> (Gal)1 (GlcNAc)1 (S)1. G13073 + H2O <=> G01391 + N-Acetyl-D-glucosamine 6-sulfate (R07810, EC 3.2.1.52). Catalysed by hexosaminidase: UIS43_05455, UIS43_24715.
  7,8-Dihydroneopterin 3'-triphosphate <=> 6-Pyruvoyltetrahydropterin. 7,8-Dihydroneopterin 3'-triphosphate <=> 6-Pyruvoyltetrahydropterin + Triphosphate (R04286, EC 4.2.3.12). Catalysed by 6-pyruvoyltetrahydropterin/6-carboxytetrahydropterin synthase: UIS43_05745.
  6-Amino-6-deoxyfutalosine <=> Futalosine. 6-Amino-6-deoxyfutalosine + H2O <=> Futalosine + Ammonia (R10695, EC 3.5.4.40). Catalysed by aminodeoxyfutalosine deaminase: add (UIS43_18835).
  Very-long-chain acyl-CoA <=> Very-long-chain alpha-carboxyacyl-CoA. ATP + Very-long-chain acyl-CoA + HCO3- <=> ADP + Orthophosphate + Very-long-chain alpha-carboxyacyl-CoA (R13256, EC 6.4.1.-). Catalysed by acetyl-CoA/propionyl-CoA/long-chain acyl-CoA carboxylase, biotin carboxylase, biotin carboxyl carrier protein: UIS43_13400; propionyl-CoA/long-chain acyl-CoA carboxylase carboxyl transferase subunit: UIS43_13390; acyl-CoA carboxylase epsilon subunit: UIS43_13395.
  (2R)-3-Sulfolactate <=> 3-Sulfopyruvate. (2R)-3-Sulfolactate + NAD+ <=> 3-Sulfopyruvate + NADH + H+ (R07136, EC 1.1.1.37). Catalysed by malate dehydrogenase: UIS43_25610.
  Homogentisate <=> 4-Maleylacetoacetate. Homogentisate + Oxygen <=> 4-Maleylacetoacetate (R02519, EC 1.13.11.5). Catalysed by homogentisate 1,2-dioxygenase: UIS43_03025.
  4-Fumarylacetoacetate <=> Acetoacetate + Fumarate. Acetoacetate + Fumarate <=> 4-Fumarylacetoacetate + H2O (R01364, EC 3.7.1.2). Catalysed by fumarylacetoacetase: fahA (UIS43_03035).
  Propanoyl-CoA <=> Propenoyl-CoA. Electron-transferring flavoprotein + Propanoyl-CoA <=> Reduced electron-transferring flavoprotein + Propenoyl-CoA (R04432, EC 1.3.8.1). Catalysed by butyryl-CoA dehydrogenase: UIS43_17215.
  Propanoyl-CoA <=> Propenoyl-CoA. Propanoyl-CoA + Oxygen <=> Propenoyl-CoA + Hydrogen peroxide (R12356, EC 1.3.3.6). Catalysed by acyl-CoA oxidase: UIS43_00285, UIS43_09720.
  3-Oxopropanoate <=> Acetyl-CoA. 3-Oxopropanoate + CoA + NAD+ <=> Acetyl-CoA + CO2 + NADH + H+ (R00705, EC 1.2.1.18, 1.2.1.27). Catalysed by malonate-semialdehyde dehydrogenase (acetylating) / methylmalonate-semialdehyde dehydrogenase: UIS43_12015.
  3-Oxopropanoate <=> Acetyl-CoA. 3-Oxopropanoate + CoA + NADP+ <=> Acetyl-CoA + CO2 + NADPH + H+ (R00706, EC 1.2.1.18). Catalysed by malonate-semialdehyde dehydrogenase (acetylating) / methylmalonate-semialdehyde dehydrogenase: UIS43_12015.
  L-Ribulose 5-phosphate <=> D-Xylulose 5-phosphate (R05850, EC 5.1.3.4). Catalysed by L-ribulose-5-phosphate 4-epimerase: UIS43_25475.
  Acetoacetate <=> (R)-3-Hydroxybutanoate. (R)-3-Hydroxybutanoate + NAD+ <=> Acetoacetate + NADH + H+ (R01361, EC 1.1.1.30). Catalysed by 3-hydroxybutyrate dehydrogenase: UIS43_18200.
  dTDP-3,4-dioxo-2,6-dideoxy-D-glucose <=> dTDP-3-amino-2,3,6-trideoxy-4-keto-D-glucose. dTDP-3,4-dioxo-2,6-dideoxy-D-glucose + L-Glutamate <=> dTDP-3-amino-2,3,6-trideoxy-4-keto-D-glucose + 2-Oxoglutarate (R06631, EC 2.6.1.-). Catalysed by dTDP-3-amino-2,3,6-trideoxy-4-keto-D-glucose/dTDP-3-amino-3,4,6-trideoxy-alpha-D-glucose/dTDP-2,6-dideoxy-D-kanosamine transaminase: UIS43_17160.
  Uracil <=> (Z)-3-Ureidoacrylate peracid. Uracil + Reduced FMN + Oxygen <=> (Z)-3-Ureidoacrylate peracid + FMN (R09936, EC 1.14.99.46). Catalysed by pyrimidine oxygenase: UIS43_16075.
  3-Aminopropanal <=> beta-Alanine. 3-Aminopropanal + NAD+ + H2O <=> beta-Alanine + NADH + H+ (R00904, EC 1.2.1.3). Catalysed by aldehyde dehydrogenase (NAD+): UIS43_03330, UIS43_09855, UIS43_10720.
  8-Amino-7-(carboxyamino)nonanoate <=> Dethiobiotin. 8-Amino-7-(carboxyamino)nonanoate + ATP <=> Dethiobiotin + ADP + Orthophosphate (R12934, EC 6.3.3.3). Catalysed by dethiobiotin synthetase: bioD.
  UDP-N-acetyl-alpha-D-glucosamine <=> UDP-N-acetyl-2-amino-2-deoxy-D-glucuronate. UDP-N-acetyl-alpha-D-glucosamine + 2 NAD+ + H2O <=> UDP-N-acetyl-2-amino-2-deoxy-D-glucuronate + 2 NADH + 2 H+ (R00421, EC 1.1.1.136). Catalysed by UDP-N-acetyl-D-glucosamine dehydrogenase: UIS43_12930.
  Decaprenol phosphate + UDP-N-acetyl-D-glucosamine <=> GlcNAc-pyrophosphoryldecaprenol. UDP-N-acetyl-D-glucosamine + Decaprenol phosphate <=> UMP + GlcNAc-pyrophosphoryldecaprenol (R12075, EC 2.7.8.35). Catalysed by UDP-GlcNAc:undecaprenyl-phosphate/decaprenyl-phosphate GlcNAc-1-phosphate transferase: UIS43_23200.
  1D-myo-Inositol 3-phosphate <=> myo-Inositol. 1D-myo-Inositol 3-phosphate + H2O <=> myo-Inositol + Orthophosphate (R01187, EC 3.1.3.25). Catalysed by myo-inositol-1(or 4)-monophosphatase: UIS43_08075.
  N4-Acetylaminobutanal <=> 4-Acetamidobutanoate. N4-Acetylaminobutanal + NAD+ + H2O <=> 4-Acetamidobutanoate + NADH + H+ (R05050, EC 1.2.1.3). Catalysed by aldehyde dehydrogenase (NAD+): UIS43_03330, UIS43_09855, UIS43_10720.
  2-Oxo-2,3-dihydrofuran-5-acetate <=> 3-Oxoadipate. 2-Oxo-2,3-dihydrofuran-5-acetate + H2O <=> 3-Oxoadipate (R02991, EC 3.1.1.24). Catalysed by 3-oxoadipate enol-lactonase: pcaD (UIS43_05090); 3-oxoadipate enol-lactonase / 4-carboxymuconolactone decarboxylase: UIS43_19115.
  1-Acyl-sn-glycerol 3-phosphate <=> Phosphatidate. Phosphatidate + CoA <=> 1-Acyl-sn-glycerol 3-phosphate + Acyl-CoA (R02241, EC 2.3.1.51). Catalysed by 1-acyl-sn-glycerol-3-phosphate acyltransferase: UIS43_02945, UIS43_06365, UIS43_09265.
  2-Hydroxy-5-methyl-1-naphthoate <=> 2,7-Dihydroxy-5-methyl-1-naphthoate. 2-Hydroxy-5-methyl-1-naphthoate + 2 Reduced ferredoxin + 2 H+ + Oxygen <=> 2,7-Dihydroxy-5-methyl-1-naphthoate + 2 Oxidized ferredoxin + H2O (R10796, EC 1.14.15.31). Catalysed by 2-hydroxy-5-methyl-1-naphthoate 7-hydroxylase: UIS43_07405, UIS43_16350.
  dTDP-3-oxo-4,6-dideoxy-D-glucose <=> dTDP-3-amino-3,4,6-trideoxy-D-glucose. dTDP-3-oxo-4,6-dideoxy-D-glucose + L-Glutamate <=> dTDP-3-amino-3,4,6-trideoxy-D-glucose + 2-Oxoglutarate (R06426, EC 2.6.1.106). Catalysed by dTDP-3-amino-2,3,6-trideoxy-4-keto-D-glucose/dTDP-3-amino-3,4,6-trideoxy-alpha-D-glucose/dTDP-2,6-dideoxy-D-kanosamine transaminase: UIS43_17160.
  dTDP-3-oxo-2,6-dideoxy-D-glucose <=> dTDP-2,6-dideoxy-D-kanosamine (R08928). Catalysed by dTDP-3-amino-2,3,6-trideoxy-4-keto-D-glucose/dTDP-3-amino-3,4,6-trideoxy-alpha-D-glucose/dTDP-2,6-dideoxy-D-kanosamine transaminase: UIS43_17160.
